One subsystem of Path2Models BMID000000140629, a genome-scale metabolic model of Nitrosomonas sp. (strain Is79A3): 26 reactions and 49 genes.
The model assigns no subsystems; reactions are grouped by the KEGG pathway of their KEGG reaction, so a group may be only a fragment of its pathway. Arrows are two-way because the pipeline did not curate directions.

reaction | equation | compartment | EC | gene rule | PMID
10-Formyltetrahydrofolate:L-methionyl-tRNA N-formyltransferase | (6S)-5,6,7,8-tetrahydrofolate + N-formylmethionyl-tRNA(fMet) <=> 10-formyltetrahydrofolate(2-) + Met-tRNA(Met) | intracellular | 2.1.2.9 | Nit79A3_0450 | -
L-Methionine:tRNAMet ligase (AMP-forming) | H(+) + diphosphate(3-) + AMP + Met-tRNA(Met) <=> ATP + L-methionine zwitterion + tRNA(Met) | intracellular | 6.1.1.10 | Nit79A3_1785 or MetaCyc_GH7H_1810_MONOMER | -
L-Cysteine:tRNA(Cys) ligase (AMP-forming) | H(+) + ATP + L-cysteine zwitterion + tRNA(Cys) <=> diphosphate(3-) + AMP + L-cysteinyl-tRNA(Cys) | intracellular | 6.1.1.16 | Nit79A3_2460 or MetaCyc_GH7H_2494_MONOMER | -
L-glutamate:tRNA(Glu) ligase (AMP-forming) | ATP + L-glutamate + tRNA(Glu) <=> diphosphate(3-) + AMP + L-glutamyl-tRNA(Glu) | intracellular | 6.1.1.17, 6.1.1.24 | Nit79A3_1743 or MetaCyc_GH7H_1768_MONOMER | -
Glu-tRNA(Gln):L-glutamine amido-ligase(ADP-forming) | H2O + ATP + L-glutamine zwitterion + L-glutamyl-tRNA(Glu) <=> 2 H(+) + ADP + L-glutamate + Gln-tRNA(Gln) + phosphate | intracellular | 6.3.5.7 | Nit79A3_0883 or Nit79A3_0884 or Nit79A3_0885 or MetaCyc_GH7H_901_MONOMER or MetaCyc_GH7H_902_MONOMER or MetaCyc_GH7H_903_MONOMER | -
L-Glutamine:tRNA(Gln) ligase (AMP-forming) | H(+) + diphosphate(3-) + AMP + Gln-tRNA(Gln) <=> ATP + L-glutamine zwitterion + tRNA(Gln) | intracellular | 6.1.1.18 | Nit79A3_0692 or MetaCyc_GH7H_705_MONOMER | -
Asp-tRNA(Asn):L-glutamine amido-ligase (ADP-forming) | H2O + ATP + L-glutamine zwitterion + L-aspartyl-tRNA(Asn) <=> 2 H(+) + ADP + L-glutamate + Asn-tRNA(Asn) + phosphate | intracellular | 6.3.5.6 | Nit79A3_0883 or Nit79A3_0884 or Nit79A3_0885 or MetaCyc_GH7H_902_MONOMER | -
L-Asparagine:tRNA(Asn) ligase (AMP-forming) | H(+) + diphosphate(3-) + AMP + Asn-tRNA(Asn) <=> L-asparagine zwitterion + ATP + tRNA(Asn) | intracellular | 6.1.1.22 | - | -
L-Aspartate:tRNAAsp ligase (AMP-forming) | ATP + L-aspartate(1-) + tRNA(Asn) <=> diphosphate(3-) + AMP + L-aspartyl-tRNA(Asn) | intracellular | 6.1.1.-, 6.1.1.23 | - | -
L-Aspartate:tRNA(Asp) ligase (AMP-forming) | ATP + L-aspartate(1-) + tRNA(Asp) <=> diphosphate(3-) + AMP + L-aspartyl-tRNA(Asn) | intracellular | 6.1.1.12, 6.1.1.23 | Nit79A3_1605 or MetaCyc_GH7H_1627_MONOMER | -
L-Isoleucine:tRNA(Ile) ligase (AMP-forming) | H(+) + diphosphate(3-) + AMP + L-isoleucyl-tRNA(Ile) <=> L-isoleucine zwitterion + ATP + tRNA(Ile) | intracellular | 6.1.1.5 | Nit79A3_0636 or MetaCyc_GH7H_647_MONOMER | -
L-Histidine:tRNA(His) ligase (AMP-forming) | H(+) + diphosphate(3-) + AMP + L-histidyl-tRNA(His) <=> L-histidine zwitterion + ATP + tRNA(His) | intracellular | 6.1.1.21 | Nit79A3_2164 or MetaCyc_GH7H_2198_MONOMER | -
L-Phenylalanine:tRNA(Ala) ligase (AMP-forming) | H(+) + diphosphate(3-) + AMP + L-phenylalanyl-tRNA(Phe) <=> ATP + tRNA(Phe) + L-phenylalanine | intracellular | 6.1.1.20 | Nit79A3_0831 or Nit79A3_0832 or MetaCyc_GH7H_848_MONOMER or MetaCyc_GH7H_849_MONOMER | -
L-Arginine:tRNA(Arg) ligase (AMP-forming) | 2 H(+) + diphosphate(3-) + AMP + Arg-tRNA(Arg) <=> ATP + L-argininium(1+) + tRNA(Arg) | intracellular | 6.1.1.19 | Nit79A3_2603 or MetaCyc_GH7H_2638_MONOMER | -
glycine:tRNA(Gly) ligase (AMP-forming) | H(+) + diphosphate(3-) + AMP + glycyl-tRNA(Gly) <=> glycine + ATP + tRNA(Gly) | intracellular | 6.1.1.14 | Nit79A3_3445 or Nit79A3_3446 or MetaCyc_GH7H_3481_MONOMER or MetaCyc_GH7H_3482_MONOMER | -
L-Serine:tRNA(Ser) ligase (AMP-forming) | H(+) + diphosphate(3-) + AMP + L-seryl-tRNA(Ser) <=> ATP + L-serine + tRNA(Ser) | intracellular | 6.1.1.11 | Nit79A3_0702 or MetaCyc_GH7H_715_MONOMER | -
L-serine:tRNASec ligase (AMP-forming) | H(+) + ATP + L-serine + tRNA(Sec) <=> diphosphate(3-) + AMP + L-seryl-tRNA(Sec) | intracellular | 6.1.1.11 | Nit79A3_0702 or MetaCyc_GH7H_715_MONOMER | -
L-Valine:tRNAVal ligase (AMP-forming) | H(+) + diphosphate(3-) + AMP + L-valyl-tRNA(Val) <=> L-valine zwitterion + ATP + tRNA(Val) | intracellular | 6.1.1.9 | Nit79A3_2037 or MetaCyc_GH7H_2068_MONOMER | -
L-Alanine:tRNA(Ala) ligase (AMP-forming) | H(+) + diphosphate(3-) + AMP + Ala-tRNA(Ala) <=> ATP + L-alanine zwitterion + tRNA(Ala) | intracellular | 6.1.1.7 | Nit79A3_0240 or MetaCyc_GH7H_242_MONOMER | -
L-Lysine:tRNALys ligase (AMP-forming) | H(+) + ATP + L-lysinium(1+) + MNXM95609 <=> diphosphate(3-) + AMP + L-lysyl-tRNA(Lys) | intracellular | 6.1.1.6 | Nit79A3_0532 or MetaCyc_GH7H_537_MONOMER | -
L-Leucine:tRNA(Leu) ligase (AMP-forming) | H(+) + diphosphate(3-) + AMP + Leu-tRNA(Leu) <=> L-leucine zwitterion + ATP + tRNA(Leu) | intracellular | 6.1.1.4 | Nit79A3_2725 or MetaCyc_GH7H_2758_MONOMER | -
L-Threonine:tRNA(Thr) ligase (AMP-forming) | H(+) + diphosphate(3-) + AMP + L-threonyl-tRNA(Thr) <=> L-threonine zwitterion + ATP + tRNA(Thr) | intracellular | 6.1.1.3 | Nit79A3_0827 or MetaCyc_GH7H_844_MONOMER | -
L-Tryptophan -tRNA(Trp) ligase (AMP-forming) | H(+) + diphosphate(3-) + AMP + L-tryptophyl-tRNA(Trp) <=> ATP + tRNA(Trp) + L-tryptophan zwitterion | intracellular | 6.1.1.2 | Nit79A3_3416 or MetaCyc_GH7H_3452_MONOMER | -
L-Tyrosine:tRNA(Tyr) ligase (AMP-forming) | H(+) + diphosphate(3-) + AMP + L-tyrosyl-tRNA(Tyr) <=> ATP + L-tyrosine zwitterion + tRNA(Tyr) | intracellular | 6.1.1.1 | Nit79A3_0683 or MetaCyc_GH7H_696_MONOMER | -
L-proline:tRNA(Pro) ligase (AMP-forming) | H(+) + diphosphate(3-) + AMP + L-prolyl-tRNA(Pro) <=> L-proline + ATP + tRNA(Pro) | intracellular | 6.1.1.15 | Nit79A3_0793 or MetaCyc_GH7H_806_MONOMER | -
L-Glutamate:tRNA(Gln) ligase (AMP-forming) | H(+) + ATP + tRNA(Gln) + L-glutamate <=> diphosphate(3-) + AMP + L-glutamyl-tRNA(Glu) | intracellular | 6.1.1.24 | MetaCyc_GH7H_1768_MONOMER | -

Genes: Nit79A3_0450, Nit79A3_1743, MetaCyc_GH7H_1768_MONOMER, Nit79A3_0636, MetaCyc_GH7H_647_MONOMER, Nit79A3_2164, MetaCyc_GH7H_2198_MONOMER, Nit79A3_0831, Nit79A3_0832, MetaCyc_GH7H_848_MONOMER, MetaCyc_GH7H_849_MONOMER, Nit79A3_2603, MetaCyc_GH7H_2638_MONOMER, Nit79A3_0692, MetaCyc_GH7H_705_MONOMER, Nit79A3_2460, MetaCyc_GH7H_2494_MONOMER, Nit79A3_3445, Nit79A3_3446, MetaCyc_GH7H_3481_MONOMER, MetaCyc_GH7H_3482_MONOMER, Nit79A3_1605, MetaCyc_GH7H_1627_MONOMER, Nit79A3_0702, MetaCyc_GH7H_715_MONOMER, Nit79A3_1785, MetaCyc_GH7H_1810_MONOMER, Nit79A3_2037, MetaCyc_GH7H_2068_MONOMER, Nit79A3_0240, MetaCyc_GH7H_242_MONOMER, Nit79A3_0532, MetaCyc_GH7H_537_MONOMER, Nit79A3_2725, MetaCyc_GH7H_2758_MONOMER, Nit79A3_0827, MetaCyc_GH7H_844_MONOMER, Nit79A3_3416, MetaCyc_GH7H_3452_MONOMER, Nit79A3_0683, MetaCyc_GH7H_696_MONOMER, Nit79A3_0793, MetaCyc_GH7H_806_MONOMER, Nit79A3_0883, Nit79A3_0884, Nit79A3_0885, MetaCyc_GH7H_901_MONOMER, MetaCyc_GH7H_902_MONOMER, MetaCyc_GH7H_903_MONOMER

Subsystem: Aminoacyl-tRNA biosynthesis